Chondroitin sulfate degradation in an organism or community that the file does not name
Subsystem of Recon 2.2 (macsbio/efmviz), a genome-scale metabolic model of an organism or community that the file does not name. It holds 55 reactions and 10 genes.

1. chondroitin sulfate A proteoglycan protease, lysosome (endosome)
   chondroitin sulfate A (GalNAc4S-GlcA) proteoglycan → protein-linked serine residue (glycosaminoglycan attachment site) + chondroitin sulfate A (GalNAc4S-GlcA), free chain  (lysosome)
   Note: NOTES: Note that this reaction occurs in the endosome during endocytosis, but has been compartmentalized as lysosomal. NCD

2. beta-N-acetylhexosaminidase A, lysosomal
   chondroitin sulfate A (GalNAc4S-GlcA), free chain → N-acetyl-D-galactosamine + chondroitin sulfate A (GalNAc4S-GlcA), degradation product 2  (lysosome)
   Genes: (HGNC:4878 and HGNC:4879) or HGNC:4878
   Note: NOTES: Note that this reaction is specific to beta-N-acetylhexosaminidase A and cannot be catalyzed by beta-N-acetylhexosaminidase B (or presumably beta-N-acetylhexosaminidase S). This is also a lumped reaction, representing the cleavage of GalNAc4S or GalNAc6S and N-acetylgalactosamine 4-sulfatase or 6-sulfatase. NCD

3. beta-glucuronidase, lysosomal, EC 3.2.1.31
   chondroitin sulfate A (GalNAc4S-GlcA), degradation product 2 → chondroitin sulfate A (GalNAc4S-GlcA), degradation product 3 + D-glucuronate  (lysosome)
   Genes: HGNC:4696

4. N-acetylgalactosamine-4-sulfatase, lysosomal, EC 3.1.6.12
   chondroitin sulfate A (GalNAc4S-GlcA), degradation product 3 → chondroitin sulfate A (GalNAc4S-GlcA), degradation product 4  (lysosome)
   Genes: HGNC:714

5. beta-N-acetylhexosaminidase, lysosomal, EC 3.2.1.52
   chondroitin sulfate A (GalNAc4S-GlcA), degradation product 4 → N-acetyl-D-galactosamine + chondroitin sulfate A (GalNAc4S-GlcA), degradation product 5  (lysosome)
   Genes: (HGNC:4878 and HGNC:4879) or HGNC:4878 or HGNC:4879

6. degradation of proteoglycan linkage region, lysosomal
   chondroitin sulfate A (GalNAc4S-GlcA), degradation product 5 → 2 D-galactose + D-glucuronate + aldehydo-D-xylose  (lysosome)

7. N-acetylgalactosamine-4-sulfatase, lysosomal, EC 3.1.6.12
   chondroitin sulfate A (GalNAc4S-GlcA), degradation product 4 → chondroitin sulfate A (GalNAc4S-GlcA), degradation product 3  (lysosome)
   Genes: HGNC:714

8. N-acetylgalactosamine-4-sulfatase, lysosomal, EC 3.1.6.12
   chondroitin sulfate A (GalNAc4S-GlcA), free chain → chondroitin sulfate A (GalNAc4S-GlcA), degradation product 1  (lysosome)
   Genes: HGNC:714

9. beta-N-acetylhexosaminidase, lysosomal, EC 3.2.1.52
   chondroitin sulfate A (GalNAc4S-GlcA), degradation product 1 → N-acetyl-D-galactosamine + chondroitin sulfate A (GalNAc4S-GlcA), degradation product 2  (lysosome)
   Genes: (HGNC:4878 and HGNC:4879) or HGNC:4878 or HGNC:4879

10. N-acetylgalactosamine-4-sulfatase, lysosomal, EC 3.1.6.12
   chondroitin sulfate A (GalNAc4S-GlcA), degradation product 1 → chondroitin sulfate A (GalNAc4S-GlcA), free chain  (lysosome)
   Genes: HGNC:714

11. chondroitin sulfate B proteoglycan protease, lysosome (endosome)
   chondroitin sulfate B / dermatan sulfate (IdoA2S-GalNAc4S) proteoglycan → protein-linked serine residue (glycosaminoglycan attachment site) + chondroitin sulfate B / dermatan sulfate (IdoA2S-GalNAc4S), free chain  (lysosome)
   Note: NOTES: Note that this reaction occurs in the endosome during endocytosis, but has been compartmentalized as lysosomal. NCD

12. beta-N-acetylhexosaminidase A, lysosomal
   chondroitin sulfate B / dermatan sulfate (IdoA2S-GalNAc4S), free chain → N-acetyl-D-galactosamine + chondroitin sulfate B / dermatan sulfate (IdoA2S-GalNAc4S), degradation product 2  (lysosome)
   Genes: (HGNC:4878 and HGNC:4879) or HGNC:4878
   Note: NOTES: Note that this reaction is specific to beta-N-acetylhexosaminidase A and cannot be catalyzed by beta-N-acetylhexosaminidase B (or presumably beta-N-acetylhexosaminidase S). This is also a lumped reaction, representing the cleavage of GalNAc4S or GalNAc6S and N-acetylgalactosamine 4-sulfatase or 6-sulfatase. NCD

13. iduronate-2-sulfatase, lysosomal, EC 3.1.6.13
   chondroitin sulfate B / dermatan sulfate (IdoA2S-GalNAc4S), degradation product 2 → chondroitin sulfate B / dermatan sulfate (IdoA2S-GalNAc4S), degradation product 3  (lysosome)
   Genes: HGNC:5389

14. alpha-L-iduronidase, lysosomal, EC 3.2.1.76
   chondroitin sulfate B / dermatan sulfate (IdoA2S-GalNAc4S), degradation product 3 → chondroitin sulfate A (GalNAc4S-GlcA), degradation product 3 + aldehydo-L-iduronate  (lysosome)
   Genes: HGNC:5391

15. N-acetylgalactosamine-4-sulfatase, lysosomal, EC 3.1.6.12
   chondroitin sulfate B / dermatan sulfate (IdoA2S-GalNAc4S), free chain → chondroitin sulfate B / dermatan sulfate (IdoA2S-GalNAc4S), degradation product 1  (lysosome)
   Genes: HGNC:714

16. beta-N-acetylhexosaminidase, lysosomal, EC 3.2.1.52
   chondroitin sulfate B / dermatan sulfate (IdoA2S-GalNAc4S), degradation product 1 → N-acetyl-D-galactosamine + chondroitin sulfate B / dermatan sulfate (IdoA2S-GalNAc4S), degradation product 2  (lysosome)
   Genes: (HGNC:4878 and HGNC:4879) or HGNC:4878 or HGNC:4879

17. N-acetylgalactosamine-4-sulfatase, lysosomal, EC 3.1.6.12
   chondroitin sulfate B / dermatan sulfate (IdoA2S-GalNAc4S), degradation product 1 → chondroitin sulfate B / dermatan sulfate (IdoA2S-GalNAc4S), free chain  (lysosome)
   Genes: HGNC:714

18. chondroitin sulfate C proteoglycan protease, lysosome (endosome)
   chondroitin sulfate C (GalNAc6S-GlcA) proteoglycan → protein-linked serine residue (glycosaminoglycan attachment site) + chondroitin sulfate C (GalNAc6S-GlcA), free chain  (lysosome)
   Note: NOTES: Note that this reaction occurs in the endosome during endocytosis, but has been compartmentalized as lysosomal. NCD

19. beta-N-acetylhexosaminidase A, lysosomal
   chondroitin sulfate C (GalNAc6S-GlcA), free chain → N-acetyl-D-galactosamine + chondroitin sulfate C (GalNAc6S-GlcA), degradation product 2  (lysosome)
   Genes: (HGNC:4878 and HGNC:4879) or HGNC:4878
   Note: NOTES: Note that this reaction is specific to beta-N-acetylhexosaminidase A and cannot be catalyzed by beta-N-acetylhexosaminidase B (or presumably beta-N-acetylhexosaminidase S). This is also a lumped reaction, representing the cleavage of GalNAc4S or GalNAc6S and N-acetylgalactosamine 4-sulfatase or 6-sulfatase. NCD

20. beta-glucuronidase, lysosomal, EC 3.2.1.31
   chondroitin sulfate C (GalNAc6S-GlcA), degradation product 2 → chondroitin sulfate C (GalNAc6S-GlcA), degradation product 3 + D-glucuronate  (lysosome)
   Genes: HGNC:4696

21. beta-N-acetylhexosaminidase A, lysosomal
   chondroitin sulfate C (GalNAc6S-GlcA), degradation product 3 → N-acetyl-D-galactosamine + chondroitin sulfate C (GalNAc6S-GlcA), degradation product 5  (lysosome)
   Genes: (HGNC:4878 and HGNC:4879) or HGNC:4878
   Note: NOTES: Note that this reaction is specific to beta-N-acetylhexosaminidase A and cannot be catalyzed by beta-N-acetylhexosaminidase B (or presumably beta-N-acetylhexosaminidase S). This is also a lumped reaction, representing the cleavage of GalNAc4S or GalNAc6S and N-acetylgalactosamine 4-sulfatase or 6-sulfatase. NCD

22. degradation of proteoglycan linkage region, lysosomal
   chondroitin sulfate C (GalNAc6S-GlcA), degradation product 5 → 2 D-galactose + D-glucuronate + aldehydo-D-xylose  (lysosome)

23. N-acetylgalactosamine-6-sulfatase, lysosomal, EC 3.1.6.4
   chondroitin sulfate C (GalNAc6S-GlcA), degradation product 3 → chondroitin sulfate C (GalNAc6S-GlcA), degradation product 4  (lysosome)
   Genes: HGNC:4122 and HGNC:4298 and HGNC:7758 and HGNC:9251

24. beta-N-acetylhexosaminidase, lysosomal, EC 3.2.1.52
   chondroitin sulfate C (GalNAc6S-GlcA), degradation product 4 → N-acetyl-D-galactosamine + chondroitin sulfate C (GalNAc6S-GlcA), degradation product 5  (lysosome)
   Genes: (HGNC:4878 and HGNC:4879) or HGNC:4878 or HGNC:4879

25. N-acetylgalactosamine-6-sulfatase, lysosomal, EC 3.1.6.4
   chondroitin sulfate C (GalNAc6S-GlcA), degradation product 4 → chondroitin sulfate C (GalNAc6S-GlcA), degradation product 3  (lysosome)
   Genes: HGNC:4122 and HGNC:4298 and HGNC:7758 and HGNC:9251

26. N-acetylgalactosamine-6-sulfatase, lysosomal, EC 3.1.6.4
   chondroitin sulfate C (GalNAc6S-GlcA), free chain → chondroitin sulfate C (GalNAc6S-GlcA), degradation product 1  (lysosome)
   Genes: HGNC:4122 and HGNC:4298 and HGNC:7758 and HGNC:9251

27. beta-N-acetylhexosaminidase, lysosomal, EC 3.2.1.52
   chondroitin sulfate C (GalNAc6S-GlcA), degradation product 1 → N-acetyl-D-galactosamine + chondroitin sulfate C (GalNAc6S-GlcA), degradation product 2  (lysosome)
   Genes: (HGNC:4878 and HGNC:4879) or HGNC:4878 or HGNC:4879

28. N-acetylgalactosamine-6-sulfatase, lysosomal, EC 3.1.6.4
   chondroitin sulfate C (GalNAc6S-GlcA), degradation product 1 → chondroitin sulfate C (GalNAc6S-GlcA), free chain  (lysosome)
   Genes: HGNC:4122 and HGNC:4298 and HGNC:7758 and HGNC:9251

29. chondroitin sulfate D proteoglycan protease, lysosome (endosome)
   chondroitin sulfate D (GlcNAc6S-GlcA2S) proteoglycan → protein-linked serine residue (glycosaminoglycan attachment site) + chondroitin sulfate D (GlcNAc6S-GlcA2S), free chain  (lysosome)
   Note: NOTES: Note that this reaction occurs in the endosome during endocytosis, but has been compartmentalized as lysosomal. NCD

30. beta-N-acetylhexosaminidase A, lysosomal
   chondroitin sulfate D (GlcNAc6S-GlcA2S), free chain → N-acetyl-D-galactosamine + chondroitin sulfate D (GlcNAc6S-GlcA2S), degradation product 2  (lysosome)
   Genes: (HGNC:4878 and HGNC:4879) or HGNC:4878
   Note: NOTES: Note that this reaction is specific to beta-N-acetylhexosaminidase A and cannot be catalyzed by beta-N-acetylhexosaminidase B (or presumably beta-N-acetylhexosaminidase S). This is also a lumped reaction, representing the cleavage of GalNAc4S or GalNAc6S and N-acetylgalactosamine 4-sulfatase or 6-sulfatase. NCD

31. glucuronate-2-sulfatase, lysosomal, EC 3.1.6.18
   chondroitin sulfate D (GlcNAc6S-GlcA2S), degradation product 2 → chondroitin sulfate D (GlcNAc6S-GlcA2S), degradation product 3  (lysosome)

32. beta-glucuronidase, lysosomal, EC 3.2.1.31
   chondroitin sulfate D (GlcNAc6S-GlcA2S), degradation product 3 → chondroitin sulfate D (GlcNAc6S-GlcA2S), degradation product 4 + D-glucuronate  (lysosome)
   Genes: HGNC:4696

33. beta-N-acetylhexosaminidase A, lysosomal
   chondroitin sulfate D (GlcNAc6S-GlcA2S), degradation product 4 → N-acetyl-D-galactosamine + chondroitin sulfate D (GlcNAc6S-GlcA2S), degradation product 6  (lysosome)
   Genes: (HGNC:4878 and HGNC:4879) or HGNC:4878
   Note: NOTES: Note that this reaction is specific to beta-N-acetylhexosaminidase A and cannot be catalyzed by beta-N-acetylhexosaminidase B (or presumably beta-N-acetylhexosaminidase S). This is also a lumped reaction, representing the cleavage of GalNAc4S or GalNAc6S and N-acetylgalactosamine 4-sulfatase or 6-sulfatase. NCD

34. glucuronate-2-sulfatase, lysosomal, EC 3.1.6.18
   chondroitin sulfate D (GlcNAc6S-GlcA2S), degradation product 6 → chondroitin sulfate C (GalNAc6S-GlcA), degradation product 5  (lysosome)

35. N-acetylgalactosamine-6-sulfatase, lysosomal, EC 3.1.6.4
   chondroitin sulfate D (GlcNAc6S-GlcA2S), degradation product 4 → chondroitin sulfate D (GlcNAc6S-GlcA2S), degradation product 5  (lysosome)
   Genes: HGNC:4122 and HGNC:4298 and HGNC:7758 and HGNC:9251

36. beta-N-acetylhexosaminidase, lysosomal, EC 3.2.1.52
   chondroitin sulfate D (GlcNAc6S-GlcA2S), degradation product 5 → N-acetyl-D-galactosamine + chondroitin sulfate D (GlcNAc6S-GlcA2S), degradation product 6  (lysosome)
   Genes: (HGNC:4878 and HGNC:4879) or HGNC:4878 or HGNC:4879

37. N-acetylgalactosamine-6-sulfatase, lysosomal, EC 3.1.6.4
   chondroitin sulfate D (GlcNAc6S-GlcA2S), degradation product 5 → chondroitin sulfate D (GlcNAc6S-GlcA2S), degradation product 4  (lysosome)
   Genes: HGNC:4122 and HGNC:4298 and HGNC:7758 and HGNC:9251

38. N-acetylgalactosamine-6-sulfatase, lysosomal, EC 3.1.6.4
   chondroitin sulfate D (GlcNAc6S-GlcA2S), free chain → chondroitin sulfate D (GlcNAc6S-GlcA2S), degradation product 1  (lysosome)
   Genes: HGNC:4122 and HGNC:4298 and HGNC:7758 and HGNC:9251

39. beta-N-acetylhexosaminidase, lysosomal, EC 3.2.1.52
   chondroitin sulfate D (GlcNAc6S-GlcA2S), degradation product 1 → N-acetyl-D-galactosamine + chondroitin sulfate D (GlcNAc6S-GlcA2S), degradation product 2  (lysosome)
   Genes: (HGNC:4878 and HGNC:4879) or HGNC:4878 or HGNC:4879

40. N-acetylgalactosamine-6-sulfatase, lysosomal, EC 3.1.6.4
   chondroitin sulfate D (GlcNAc6S-GlcA2S), degradation product 1 → chondroitin sulfate D (GlcNAc6S-GlcA2S), free chain  (lysosome)
   Genes: HGNC:4122 and HGNC:4298 and HGNC:7758 and HGNC:9251

41. chondroitin sulfate E proteoglycan protease, lysosome (endosome)
   chondroitin sulfate E (GalNAc4,6diS-GlcA) proteoglycan → protein-linked serine residue (glycosaminoglycan attachment site) + chondroitin sulfate E (GalNAc4,6diS-GlcA), free chain  (lysosome)
   Note: NOTES: Note that this reaction occurs in the endosome during endocytosis, but has been compartmentalized as lysosomal. NCD

42. beta-N-acetylhexosaminidase A, lysosomal
   chondroitin sulfate E (GalNAc4,6diS-GlcA), free chain → N-acetyl-D-galactosamine + chondroitin sulfate E (GalNAc4,6diS-GlcA), degradation product 3  (lysosome)
   Genes: (HGNC:4878 and HGNC:4879) or HGNC:4878
   Note: NOTES: Note that this reaction is specific to beta-N-acetylhexosaminidase A and cannot be catalyzed by beta-N-acetylhexosaminidase B (or presumably beta-N-acetylhexosaminidase S). This is also a lumped reaction, representing the cleavage of GalNAc4S or GalNAc6S and N-acetylgalactosamine 4-sulfatase or 6-sulfatase. NCD

43. beta-glucuronidase, lysosomal, EC 3.2.1.31
   chondroitin sulfate E (GalNAc4,6diS-GlcA), degradation product 3 → chondroitin sulfate E (GalNAc4,6diS-GlcA), degradation product 4 + D-glucuronate  (lysosome)
   Genes: HGNC:4696

44. beta-N-acetylhexosaminidase A, lysosomal
   chondroitin sulfate E (GalNAc4,6diS-GlcA), degradation product 4 → N-acetyl-D-galactosamine + chondroitin sulfate E (GalNAc4,6diS-GlcA), degradation product 7  (lysosome)
   Genes: (HGNC:4878 and HGNC:4879) or HGNC:4878
   Note: NOTES: Note that this reaction is specific to beta-N-acetylhexosaminidase A and cannot be catalyzed by beta-N-acetylhexosaminidase B (or presumably beta-N-acetylhexosaminidase S). This is also a lumped reaction, representing the cleavage of GalNAc4S or GalNAc6S and N-acetylgalactosamine 4-sulfatase or 6-sulfatase. NCD

45. degradation of proteoglycan linkage region, lysosomal
   chondroitin sulfate E (GalNAc4,6diS-GlcA), degradation product 7 → 2 D-galactose + D-glucuronate + aldehydo-D-xylose  (lysosome)

46. N-acetylgalactosamine-4-sulfatase, lysosomal, EC 3.1.6.12
   chondroitin sulfate E (GalNAc4,6diS-GlcA), degradation product 4 → chondroitin sulfate E (GalNAc4,6diS-GlcA), degradation product 5  (lysosome)
   Genes: HGNC:714

47. N-acetylgalactosamine-6-sulfatase, lysosomal, EC 3.1.6.4
   chondroitin sulfate E (GalNAc4,6diS-GlcA), degradation product 5 → chondroitin sulfate E (GalNAc4,6diS-GlcA), degradation product 6  (lysosome)
   Genes: HGNC:4122 and HGNC:4298 and HGNC:7758 and HGNC:9251

48. beta-N-acetylhexosaminidase, lysosomal, EC 3.2.1.52
   chondroitin sulfate E (GalNAc4,6diS-GlcA), degradation product 6 → N-acetyl-D-galactosamine + chondroitin sulfate E (GalNAc4,6diS-GlcA), degradation product 7  (lysosome)
   Genes: (HGNC:4878 and HGNC:4879) or HGNC:4878 or HGNC:4879

49. N-acetylgalactosamine-6-sulfatase, lysosomal, EC 3.1.6.4
   chondroitin sulfate E (GalNAc4,6diS-GlcA), degradation product 6 → chondroitin sulfate E (GalNAc4,6diS-GlcA), degradation product 5  (lysosome)
   Genes: HGNC:4122 and HGNC:4298 and HGNC:7758 and HGNC:9251

50. N-acetylgalactosamine-4-sulfatase, lysosomal, EC 3.1.6.12
   chondroitin sulfate E (GalNAc4,6diS-GlcA), degradation product 5 → chondroitin sulfate E (GalNAc4,6diS-GlcA), degradation product 4  (lysosome)
   Genes: HGNC:714

51. N-acetylgalactosamine-4-sulfatase, lysosomal, EC 3.1.6.12
   chondroitin sulfate E (GalNAc4,6diS-GlcA), free chain → chondroitin sulfate E (GalNAc4,6diS-GlcA), degradation product 1  (lysosome)
   Genes: HGNC:714

52. N-acetylgalactosamine-6-sulfatase, lysosomal, EC 3.1.6.4
   chondroitin sulfate E (GalNAc4,6diS-GlcA), degradation product 1 → chondroitin sulfate E (GalNAc4,6diS-GlcA), degradation product 2  (lysosome)
   Genes: HGNC:4122 and HGNC:4298 and HGNC:7758 and HGNC:9251

53. beta-N-acetylhexosaminidase, lysosomal, EC 3.2.1.52
   chondroitin sulfate E (GalNAc4,6diS-GlcA), degradation product 2 → N-acetyl-D-galactosamine + chondroitin sulfate E (GalNAc4,6diS-GlcA), degradation product 3  (lysosome)
   Genes: (HGNC:4878 and HGNC:4879) or HGNC:4878 or HGNC:4879

54. N-acetylgalactosamine-6-sulfatase, lysosomal, EC 3.1.6.4
   chondroitin sulfate E (GalNAc4,6diS-GlcA), degradation product 2 → chondroitin sulfate E (GalNAc4,6diS-GlcA), degradation product 1  (lysosome)
   Genes: HGNC:4122 and HGNC:4298 and HGNC:7758 and HGNC:9251

55. N-acetylgalactosamine-4-sulfatase, lysosomal, EC 3.1.6.12
   chondroitin sulfate E (GalNAc4,6diS-GlcA), degradation product 1 → chondroitin sulfate E (GalNAc4,6diS-GlcA), free chain  (lysosome)
   Genes: HGNC:714

Genes: HGNC:4696, HGNC:5391, HGNC:4878, HGNC:4879, HGNC:5389, HGNC:714, HGNC:4122, HGNC:4298, HGNC:7758, HGNC:9251